SRR22360833_bin.26 (ParkinsonLab/Chicken_microbiome): FUCDEGRA-NP
Organism: an organism or community that the file does not name
4 reactions.
The model file names no subsystems; reactions are grouped by the subsystem or pathway that their identifiers have in BiGG, VMH, KEGG or MetaCyc, so a group may be only a fragment of its pathway.

- NAD + 1,2-Ethanediol <-> H+ + NADH + Glycolaldehyde in the cytosol. 1,2-Ethanediol:NAD+ oxidoreductase (EC 1.1.1.77), no gene assigned.
- NAD + 1,2-Propanediol <-> H+ + NADH + L-Lactaldehyde in the cytosol. Propane-1,2-diol:NAD+ oxidoreductase (EC 1.1.1.77), no gene assigned.
- NAD + (2S)-propane-1,2-diol <-> H+ + NADH + L-Lactaldehyde in the cytosol. (S)-Propane-1,2-diol:NAD+ oxidoreductase (EC 1.1.1.77), no gene assigned.
- NAD + (R)-1,2-Propanediol <-> H+ + NADH + D-Lactaldehyde in the cytosol. (R)-Propane-1,2-diol:NAD+ oxidoreductase (EC 1.1.1.77), no gene assigned.